AOryzifermentans (Anna-cell/mimeco): L-glutamate degradation II
Organism: an organism or community that the file does not name
8 reactions and 4 genes.

- 2-Oxoglutarate + L-Aspartate <-> L-Glutamate + Oxaloacetate in the cytosol. L-Aspartate:2-oxoglutarate aminotransferase (EC 2.6.1.1), encoded by WP_089179365.1 or WP_089179366.1.
- 2-Oxoglutarate + L-Phenylalanine <-> L-Glutamate + Phenylpyruvate in the cytosol. L-Phenylalanine:2-oxoglutarate aminotransferase (EC 2.6.1.1, 2.6.1.57, 2.6.1.27), encoded by WP_035353357.1 or WP_089179365.1 or WP_089179366.1.
- 2-Oxoglutarate + L-Tyrosine <-> L-Glutamate + p-hydroxyphenylpyruvate in the cytosol. L-Tyrosine:2-oxoglutarate aminotransferase (EC 2.6.1.1), encoded by WP_035353357.1 or WP_089179365.1 or WP_089179366.1.
- 2-Oxoglutarate + L-Cysteine <-> L-Glutamate + Mercaptopyruvate in the cytosol. L-Cysteine:2-oxoglutarate aminotransferase (EC 2.6.1.1), encoded by WP_089179365.1 or WP_089179366.1.
- 2-Oxoglutarate + L-Cysteate <-> L-Glutamate + 3-Sulfopyruvate in the cytosol. L-Cysteate:2-oxoglutarate aminotransferase (EC 2.6.1.1), encoded by WP_089179365.1 or WP_089179366.1.
- 2-Oxoglutarate + 3-Sulfinoalanine <-> L-Glutamate + 3-Sulfinopyruvate in the cytosol. 3-Sulfino-L-alanine:2-oxoglutarate aminotransferase (EC 2.6.1.1), encoded by WP_089179365.1 or WP_089179366.1.
- 2-Oxoglutarate + (2S,4R)-2-amino-4-hydroxypentanedioate <-> L-Glutamate + (2R)-2-hydroxy-4-oxopentanedioate in the cytosol. L-erythro-4-Hydroxyglutamate:2-oxoglutarate aminotransferase (EC 2.6.1.1), encoded by WP_089179365.1 or WP_089179366.1.
- L-Aspartate -> NH3 + Fumarate in the cytosol. L-Aspartate ammonia-lyase (EC 4.3.1.1), encoded by WP_035350750.1.

Genes: WP_089179365.1, WP_089179366.1, WP_035350750.1, WP_035353357.1